One subsystem of AGORA2 Helicobacter pylori HP260AFii, a genome-scale metabolic model of Helicobacter pylori HP260AFii, version 2.01: 22 reactions and 20 genes.
Reactions are grouped by the subsystem they have in other AGORA2 strains.

1. alcohol dehydrogenase (ethanol), EC 1.1.1.1, 1.1.1.71
   Ethanol + NAD+ <=> Acetaldehyde + H+ + NADH  (cytoplasm)
   Genes: HMPREF1449_RS09660 or HMPREF1449_RS09240 or HMPREF1449_RS09240 or HMPREF1449_RS09660

2. Aldehyde Dehydrogenase (Acetaldehyde, NAD), EC 1.2.1.3, 1.2.1.5
   Acetaldehyde + H2O + NAD+ => Acetate + 2 H+ + NADH  (cytoplasm)
   Genes: WP_001952700.1

3. Enolase, EC 4.2.1.11
   D-Glycerate 2-phosphate <=> H2O + Phosphoenolpyruvate  (cytoplasm)
   Genes: 1159077.3.1289_3.peg

4. Fructose-Bisphosphate Aldolase, EC 4.1.2.13
   D-Fructose 1,6-bisphosphate <=> Dihydroxyacetone phosphate + Glyceraldehyde 3-phosphate  (cytoplasm)
   Genes: 1159077.3.1311_5.peg

5. Triose-Phosphate Isomerase, EC 5.3.1.1
   Dihydroxyacetone phosphate <=> Glyceraldehyde 3-phosphate  (cytoplasm)
   Genes: 1159077.3.1329_45.peg

6. Glyceraldehyde-3-Phosphate Dehydrogenase, EC 1.2.1.12, 1.2.1.59
   Glyceraldehyde 3-phosphate + NAD+ + phosphate <=> 3-Phospho-D-glyceroyl phosphate + H+ + NADH  (cytoplasm)
   Genes: 1159077.3.315_11.peg or 1159077.3.951_11.peg

7. Diphosphoglyceromutase, EC 5.4.2.4
   3-Phospho-D-glyceroyl phosphate <=> 2,3-bisphosphonato-D-glycerate(5-) + H+  (cytoplasm)
   Genes: HMPREF1449_RS08340

8. Phosphoglycerate Kinase, EC 2.7.2.3
   3-Phospho-D-glycerate + ATP <=> 3-Phospho-D-glyceroyl phosphate + ADP  (cytoplasm)
   Genes: 1159077.3.314_30.peg

9. Fructose-Bisphosphatase, EC 3.1.3.11
   D-Fructose 1,6-bisphosphate + H2O => D-Fructose 6-phosphate + phosphate  (cytoplasm)
   Genes: 1159077.3.210_8.peg

10. beta-D-Glucose 6-phosphate ketol-isomerase, EC 5.3.1.9
   beta-D-glucose 6-phosphate <=> D-Fructose 6-phosphate  (cytoplasm)
   Genes: WP_000957661.1 or HMPREF1449_RS06805

11. Glucose-6-Phosphate Isomerase, EC 5.3.1.9
   D-Glucose 6-phosphate <=> D-Fructose 6-phosphate  (cytoplasm)
   Genes: 1159077.3.1528_27.peg

12. Hexokinase (D-Glucose:ATP), EC 2.7.1.1, 2.7.1.2
   ATP + D-glucose => ADP + D-Glucose 6-phosphate + H+  (cytoplasm)
   Genes: WP_001126930.1 or HMPREF1449_RS09655

13. alpha-D-Glucose 6-phosphate ketol-isomerase, EC 5.3.1.9
   D-Glucose 6-phosphate <=> beta-D-glucose 6-phosphate  (cytoplasm)
   Genes: WP_000957661.1 or HMPREF1449_RS06805

14. Phosphoglucomutase, EC 5.4.2.2, 5.4.2.5, 5.4.2.8
   D-Glucose 1-phosphate <=> D-Glucose 6-phosphate  (cytoplasm)
   Genes: HMPREF1449_RS08340

15. ATPD-glucose 6-phosphotransferase, EC 2.7.1.1
   ATP + beta D-glucose => ADP + beta-D-glucose 6-phosphate + H+  (cytoplasm)
   Genes: HMPREF1449_RS09655 or WP_001126930.1

16. Phosphofructokinase, EC 2.7.1.11
   ATP + D-Tagatose 6-phosphate => ADP + H+ + D-Tagatose 1,6-biphosphate  (cytoplasm)
   Genes: WP_001952459.1

17. Phosphoglycerate Mutase, EC 5.4.2.1, 5.4.2.11, 5.4.2.12
   D-Glycerate 2-phosphate <=> 3-Phospho-D-glycerate  (cytoplasm)
   Genes: 1159077.3.105_34.peg

18. phosphoenolpyruvate synthase, EC 2.7.9.2
   ATP + H2O + Pyruvate => AMP + 2 H+ + Phosphoenolpyruvate + phosphate  (cytoplasm)
   Genes: HMPREF1449_RS05025 or WP_001269165.1

19. D-Glyceraldehyde:NAD+ Oxidoreductase Ec:1.2.1.3
   D-Glyceraldehyde + H2O + NAD+ <=> D-glycerate + 2 H+ + NADH  (cytoplasm)
   Genes: WP_001952700.1

20. pyruvate dehydrogenase (lipoamide), EC 1.2.4.1
   H+ + lipoamide + Pyruvate => S-Acetyldihydrolipoamide + CO2  (cytoplasm)

21. pyruvate dehydrogenase (dihydrolipoamide) reversible, EC 2.3.1.12
   S-Acetyldihydrolipoamide + CoA <=> Acetyl-CoA + dihydrolipoamide  (cytoplasm)

22. pyruvate dehydrogenase (dihydrolipoamide dehydrogenase), EC 1.8.1.4
   dihydrolipoamide + NAD+ => H+ + lipoamide + NADH  (cytoplasm)

Genes: HMPREF1449_RS09660, HMPREF1449_RS09240, WP_001952700.1, HMPREF1449_RS08340, 1159077.3.1289_3.peg, 1159077.3.1311_5.peg, 1159077.3.210_8.peg, WP_000957661.1, HMPREF1449_RS06805, 1159077.3.315_11.peg, 1159077.3.951_11.peg, WP_001126930.1, HMPREF1449_RS09655, WP_001952459.1, 1159077.3.1528_27.peg, 1159077.3.314_30.peg, 1159077.3.105_34.peg, HMPREF1449_RS05025, WP_001269165.1, 1159077.3.1329_45.peg

Subsystem: Glycolysis/gluconeogenesis